Lactobacillus salivarius strain SGL 03 (Tjmoutinho/Lactobacillus): Anthocyanin biosynthesis
Organism: Ligilactobacillus salivarius
6 reactions and 1 gene.
The model file names no subsystems; reactions are grouped by the subsystem or pathway that their identifiers have in BiGG, VMH, KEGG or MetaCyc, so a group may be only a fragment of its pathway.

reaction | equation | compartment | EC | gene rule | PMID
rxn07670_c: hydroxycinnamoyl-CoA:anthocyanidin 3,5-diglucoside 5-O-glucoside-6'''-O-hydroxycinnamoyltransferase | 4-Coumaroyl-CoA + Pelargonin <=> CoA + Pelargonidin 3-O-beta-D-glucoside 5-O-(6-coumaroyl-beta-D-glucoside) | cytosol | 2.3.1.153 | 1624__SBML_DOTrSBML_DOT__peg_._1834 | -
rxn07721_c: hydroxycinnamoyl-CoA:anthocyanidin 3,5-diglucoside 5-O-glucoside-6'''-O-hydroxycinnamoyltransferase | Caffeoyl-CoA + Cyanin <=> CoA + Cyanidin 3-glucoside 5-caffeoylglucoside | cytosol | 2.3.1.153 | 1624__SBML_DOTrSBML_DOT__peg_._1834 | -
rxn07734_c: hydroxycinnamoyl-CoA:anthocyanidin 3,5-diglucoside 5-O-glucoside-6'''-O-hydroxycinnamoyltransferase | Caffeoyl-CoA + Delphin <=> CoA + Delphinidin 3-glucoside 5-caffoyl-glucoside | cytosol | 2.3.1.153 | 1624__SBML_DOTrSBML_DOT__peg_._1834 | -
rxn07673_c: hydroxycinnamoyl-CoA:anthocyanidin 3,5-diglucoside 5-O-glucoside-6'''-O-hydroxycinnamoyltransferase | 4-Coumaroyl-CoA + Delphin <=> CoA + Delphinidin 3-O-beta-D-glucoside 5-O-(6-coumaroyl-beta-D-glucoside) | cytosol | 2.3.1.153 | 1624__SBML_DOTrSBML_DOT__peg_._1834 | -
rxn07720_c: hydroxycinnamoyl-CoA:anthocyanidin 3,5-diglucoside 5-O-glucoside-6'''-O-hydroxycinnamoyltransferase | Caffeoyl-CoA + Pelargonin <=> CoA + Pelargonidin 3-glucoside 5-caffeoylglucoside | cytosol | 2.3.1.153 | 1624__SBML_DOTrSBML_DOT__peg_._1834 | -
rxn07672_c: hydroxycinnamoyl-CoA:anthocyanidin 3,5-diglucoside 5-O-glucoside-6'''-O-hydroxycinnamoyltransferase | 4-Coumaroyl-CoA + Cyanin <=> CoA + Cyanidin 3-O-beta-D-glucoside 5-O-(6-coumaroyl-beta-D-glucoside) | cytosol | 2.3.1.153 | 1624__SBML_DOTrSBML_DOT__peg_._1834 | -